Pyruvate metabolism in an organism or community that the file does not name
Subsystem of model with BCC7051 biomass (nachonase/corOryzae), a genome-scale metabolic model of an organism or community that the file does not name. It holds 27 reactions and 65 genes.

reaction | equation | compartment | EC | gene rule | PMID
(S)-lactaldehyde:NAD+ oxidoreductase | h2o + nad(+) + lactaldehyde => nadh + (r)-lactate | mitochondria | 1.2.1.22 | OAory_01008860 or OAory_01017030 or OAory_01026520 or OAory_01028360 or OAory_01028820 or OAory_01032080 or OAory_01036860 or OAory_01050170 or OAory_01051770 or OAory_01058200 or OAory_01099000 | -
(R)-lactate:ferricytochrome-c 2-oxidoreductase | 2 ferricytochrome c + (r)-lactate => 2 ferrocytochrome c + pyruvate | mitochondria | 1.1.2.4 | OAory_01040740 or OAory_01099460 or OAory_01102060 | -
(R)-S-lactoylglutathione methylglyoxal-lyase (isomerizing) | (r)-s-lactoylglutathione <=> methylglyoxal + glutathione | cytosol | 4.4.1.5 | OAory_01035880 or OAory_01065250 | -
NADP-dependent methylglyoxal reductase | methylglyoxal + nadph <=> nadp(+) + lactaldehyde | cytosol | 1.1.1.283 | OAory_01023990 or OAory_01041100 or OAory_01047400 or OAory_01092400 | -
(S)-lactaldehyde:NAD+ oxidoreductase | h2o + nad(+) + lactaldehyde => nadh + (r)-lactate | cytosol | 1.2.1.22 | OAory_01008860 or OAory_01017030 or OAory_01026520 or OAory_01028360 or OAory_01028820 or OAory_01032080 or OAory_01036860 or OAory_01050170 or OAory_01051770 or OAory_01058200 or OAory_01099000 | -
(R)-lactate:NAD+ oxidoreductase | nad(+) + (r)-lactate <=> nadh + pyruvate | cytosol | 1.1.1.28 | OAory_01027420 or OAory_01084110 | -
pyruvate carboxy-lyase (acetaldehyde-forming) | pyruvate => acetaldehyde + co2 | cytosol | 4.1.1.1 | OAory_01060940 or OAory_01072460 or OAory_01079120 or OAory_01089640 | -
acetaldehyde:NAD+ oxidoreductase | acetaldehyde + h2o + nad(+) => acetate + nadh | cytosol | 1.2.1.3 | OAory_01008860 or OAory_01017030 or OAory_01026520 or OAory_01028360 or OAory_01028820 or OAory_01032080 or OAory_01036860 or OAory_01050170 or OAory_01051770 or OAory_01058200 or OAory_01099000 or OAory_01107120 | -
acetaldehyde:NADP+ oxidoreductase | acetaldehyde + h2o + nadp(+) => acetate + nadph | cytosol | 1.2.1.5 | OAory_01017030 or OAory_01026520 or OAory_01028360 or OAory_01028820 or OAory_01032080 or OAory_01050170 or OAory_01051770 | -
pyruvate:carbon-dioxide ligase (ADP-forming) | atp + co2 + h2o + pyruvate => adp + oxaloacetate + phosphate | cytosol | - | OAory_01029250 or OAory_01042460 or OAory_01097980 | -
(S)-malate:NADP+ oxidoreductase(oxaloacetate-decarboxylating) | nadp(+) + (s)-malate => co2 + nadph + pyruvate | cytosol | 1.1.1.40 | OAory_01094490 or OAory_01102150 | -
(R)-S-lactoylglutathione hydrolase | h2o + (r)-s-lactoylglutathione => glutathione + (r)-lactate | cytosol | 3.1.2.6 | OAory_01023880 or OAory_01068780 or OAory_01113780 | -
acetaldehyde:NAD+ oxidoreductase | acetaldehyde + h2o + nad(+) => acetate + nadh | mitochondria | 1.2.1.3 | OAory_01008860 or OAory_01017030 or OAory_01026520 or OAory_01028360 or OAory_01028820 or OAory_01032080 or OAory_01036860 or OAory_01050170 or OAory_01051770 or OAory_01058200 or OAory_01099000 | -
Acetyl-coenzyme A synthetase | acetate + atp + coenzyme a => acetyl-coa + amp + diphosphate | mitochondria | 6.2.1.1 | OAory_01057220 | -
Acetyl-CoA hydrolase | acetyl-coa + h2o => acetate + coenzyme a | mitochondria | 3.1.2.1 | OAory_01008900 | -
Acetate kinase | adp + acetyl phosphate <=> acetate + atp | mitochondria | 2.7.2.1 | OAory_01061260 | -
NAD-dependent alcohol dehydrogenase | formaldehyde + nadh <=> methanol + nad(+) | cytosol | 1.1.1.1 | OAory_01005520 or OAory_01009260 or OAory_01012690 or OAory_01021070 or OAory_01027560 or OAory_01033010 or OAory_01035640 or OAory_01044880 or OAory_01048490 or OAory_01054780 or OAory_01055110 or OAory_01064500 or OAory_01072700 or OAory_01074080 or OAory_01083810 or OAory_01106130 or OAory_01112540 | -
glycolaldehyde:NAD+ oxidoreductase | glycolaldehyde + h2o + nad(+) <=> nadh + glycolate | cytosol | - | OAory_01008860 or OAory_01017030 or OAory_01026520 or OAory_01028360 or OAory_01028820 or OAory_01032080 or OAory_01036860 or OAory_01050170 or OAory_01051770 or OAory_01058200 or OAory_01099000 | -
(S)-malate:NAD+ oxidoreductase (decarboxylating) | nad(+) + (s)-malate => co2 + nadh + pyruvate | cytosol | 1.1.1.38 | OAory_01102150 | -
(S)-lactate:NAD+ oxidoreductase | nad(+) + (s)-lactate => nadh + pyruvate | cytosol | 1.1.1.27 | OAory_01029900 or OAory_01058040 or OAory_01070780 | -
(S)-malate:NADP+ oxidoreductase(oxaloacetate-decarboxylating) | nadp(+) + (s)-malate => co2 + nadph + pyruvate | mitochondria | 1.1.1.40 | OAory_01094490 | -
(S)-lactate:ferricytochrome-c 2-oxidoreductase | 2 ferricytochrome c + (s)-lactate => 2 ferrocytochrome c + pyruvate | mitochondria | 1.1.2.3 | OAory_01007630 or OAory_01021710 or OAory_01030030 or OAory_01064220 or OAory_01075130 or OAory_01080980 or OAory_01084420 | -
(R)-lactate:NAD+ oxidoreductase | nad(+) + (r)-lactate <=> nadh + pyruvate | peroxisome | - | OAory_01084110 | -
(S)-Lactate:ferricytochrome-c 2-oxidoreductase | 2 ferricytochrome c + (s)-lactate => 2 ferrocytochrome c + pyruvate | cytosol | - | OAory_01030030 or OAory_01075130 or OAory_01080980 or OAory_01084420 | -
FMN dependent dehydrogenase, | o2 + (s)-lactate => acetate + co2 + h2o | cytosol | - | OAory_01029900 or OAory_01058040 or OAory_01070780 | -
Acetyl-CoA hydrolase | acetyl-coa + h2o => acetate + coenzyme a | cytosol | 3.1.2.1 | OAory_01008900 | -
Acetyl-coenzyme A synthetase | atp + coenzyme a + acetate => acetyl-coa + amp + diphosphate | peroxisome | 6.2.1.1 | OAory_01057220 | -

Genes: OAory_01060940, OAory_01072460, OAory_01079120, OAory_01089640, OAory_01008860, OAory_01017030, OAory_01026520, OAory_01028360, OAory_01028820, OAory_01032080, OAory_01036860, OAory_01050170, OAory_01051770, OAory_01058200, OAory_01099000, OAory_01035880, OAory_01065250, OAory_01023880, OAory_01068780, OAory_01113780, OAory_01107120, OAory_01005520, OAory_01009260, OAory_01012690, OAory_01021070, OAory_01027560, OAory_01033010, OAory_01035640, OAory_01044880, OAory_01048490, OAory_01054780, OAory_01055110, OAory_01064500, OAory_01072700, OAory_01074080, OAory_01083810, OAory_01106130, OAory_01112540, OAory_01094490, OAory_01102150, OAory_01029900, OAory_01058040, OAory_01070780, OAory_01007630, OAory_01021710, OAory_01030030, OAory_01064220, OAory_01075130, OAory_01080980, OAory_01084420, OAory_01040740, OAory_01099460, OAory_01102060, OAory_01029250, OAory_01042460, OAory_01097980, OAory_01027420, OAory_01084110, OAory_01008900, OAory_01023990, OAory_01041100, OAory_01047400, OAory_01092400, OAory_01057220, OAory_01061260